TRPSYN-PWY2 in an organism or community that the file does not name
Subsystem of B22L (wtscott31/megasphaera-mjr8396c-gem), a genome-scale metabolic model of an organism or community that the file does not name. It holds 8 reactions and 5 genes.

- NH3 + Chorismate => H2O + H+ + Pyruvate + Anthranilate in the cytosol. chorismate pyruvate-lyase (amino-accepting; anthranilate-forming) (EC 4.1.3.27), encoded by NZ_CP007443_1_845. KEGG R00985; MetaNetX MNXR95844.
- PRPP + Anthranilate => PPi + H+ + N-5-phosphoribosyl-anthranilate in the cytosol. N-(5-Phospho-D-ribosyl)anthranilate:pyrophosphate phosphoribosyl-transferase (EC 2.4.2.18), encoded by NZ_CP007443_1_1083. KEGG R01073; MetaNetX MNXR95842.
- N-5-phosphoribosyl-anthranilate <=> 1-(2-carboxyphenylamino)-1-deoxyribulose 5-phosphate in the cytosol. N-(5-Phospho-beta-D-ribosyl)anthranilate ketol-isomerase (EC 5.3.1.24), encoded by NZ_CP007443_1_1193. KEGG R03509; MetaNetX MNXR103156.
- H+ + 1-(2-carboxyphenylamino)-1-deoxyribulose 5-phosphate => H2O + CO2 + Indoleglycerol phosphate in the cytosol. 1-(2-Carboxyphenylamino)-1-deoxy-D-ribulose-5-phosphate carboxy-lyase(cyclizing) (EC 4.1.1.48), encoded by NZ_CP007443_1_846. KEGG R03508; MetaNetX MNXR100814.
- Indoleglycerol phosphate <=> indol + Glyceraldehyde3-phosphate in the cytosol. (1S,2R)-1-C-(indol-3-yl)glycerol 3-phosphate D-glyceraldehyde-3-phosphate-lyase (EC 4.2.1.20), encoded by NZ_CP007443_1_846 and NZ_CP007443_1_847. KEGG R02340; MetaNetX MNXR99889.
- L-Serine + indol => H2O + L-Tryptophan in the cytosol. L-serine hydro-lyase (adding indole; L-tryptophan-forming) (EC 4.2.1.20), encoded by NZ_CP007443_1_846 and NZ_CP007443_1_847. KEGG R00674; MetaNetX MNXR104946.
- L-Serine + Indoleglycerol phosphate => H2O + L-Tryptophan + Glyceraldehyde3-phosphate in the cytosol. L-serine hydro-lyase [adding 1-C-(indol-3-yl)glycerol 3-phosphate; L-tryptophan and glyceraldehyde-3-phosphate-forming] (EC 4.2.1.20), encoded by NZ_CP007443_1_846 and NZ_CP007443_1_847. KEGG R02722; MetaNetX MNXR104343.
- L-Glutamine + Chorismate => H+ + Pyruvate + L-Glutamate + Anthranilate in the cytosol. Chorismate pyruvate-lyase (amino-accepting) (EC 4.1.3.27), encoded by NZ_CP007443_1_845. KEGG R00986; MetaNetX MNXR95843.